One subsystem of Generated by homology with MetaCyc database (JunGeng/Microbiota-D3), a genome-scale metabolic model of Ruminococcus bromii: 3 reactions and 3 genes.

- acetate + ATP ⇌ acetyl phosphate + ADP in the system. acetate kinase (EC 2.7.2.1), encoded by WP_092978235.1.
- acetyl-CoA + phosphate ⇌ acetyl phosphate + CoA in the system. phosphate acetyltransferase;phosphotransacetylase (EC 2.3.1.8), encoded by WP_092978104.1.
- acetyl-CoA + formate ⇌ CoA + pyruvate in the system. pyruvate formate-lyase;pyruvate formate lyase (EC 2.3.1.54), encoded by WP_092978203.1.

Genes: WP_092978235.1, WP_092978203.1, WP_092978104.1

Subsystem: pyruvate fermentation to acetate IV